Pathway: DNA replication - Pseudomonas sp. SXM-1
KEGG pathway pssx03030
Organism: Pseudomonas sp. SXM-1 (Prokaryotes > Bacteria > other Gammaproteobacteria > Pseudomonas)
The steps and any description are KEGG's general ones. This genome's genes are matched to them by orthology.
Only part of this genome's gene assignments is listed here.
Class: Genetic Information Processing > Replication and repair

A complex network of interacting proteins and enzymes is required for DNA replication. Generally, DNA replication follows a multistep enzymatic pathway. At the DNA replication fork, a DNA helicase (DnaB or MCM complex) precedes the DNA synthetic machinery and unwinds the duplex parental DNA in cooperation with the SSB or RPA. On the leading strand, replication occurs continuously in a 5 to 3 direction, whereas on the lagging strand, DNA replication occurs discontinuously by synthesis and joining of short Okazaki fragments. In prokaryotes, the leading strand replication apparatus consists of a DNA polymerase (pol III core), a sliding clamp (beta), and a clamp loader (gamma delta complex). The DNA primase (DnaG) is needed to form RNA primers. Normally, during replication of the lagging-strand DNA template, an RNA primer is removed either by an RNase H or by the 5 to 3 exonuclease activity of DNA pol I, and the DNA ligase joins the Okazaki fragments. In eukaryotes, three DNA polymerases (alpha, delta, and epsilon) have been identified. DNA primase forms a permanent complex with DNA polymerase alpha. PCNA and RFC function as a clamp and a clamp loader. FEN 1 and RNase H1 remove the RNA from the Okazaki fragments and DNA ligase I joins the DNA.

Genes
- ligA (DCC84_08475): DNA ligase (NAD+) [K01972; EC 6.5.1.2]
- ligB (DCC84_31605): DNA ligase (NAD+) [K01972; EC 6.5.1.2]
- dnaB (DCC84_02825): replicative DNA helicase [K02314; EC 5.6.2.3]
- dnaB (DCC84_11485): replicative DNA helicase [K02314; EC 5.6.2.3]
- DCC84_30975: DNA primase [K02316; EC 2.7.7.101]
- polA (DCC84_00410): DNA polymerase I [K02335; EC 2.7.7.7]
- dnaE (DCC84_06315): DNA polymerase III subunit alpha [K02337; EC 2.7.7.7]
- dnaN (DCC84_00015): DNA polymerase III subunit beta [K02338; EC 2.7.7.7]
- DCC84_30435: single-stranded DNA-binding protein [K03111]
- rnhA (DCC84_15230): ribonuclease HI [K03469; EC 3.1.26.4]
- rnhB (DCC84_06310): ribonuclease HII [K03470; EC 3.1.26.4]
